pyrimidine deoxyribonucleotide phosphorylation in an organism or community that the file does not name
Subsystem of output_orthofinder_from_UTI89 (PaulineGHG/aucomana), a genome-scale metabolic model of an organism or community that the file does not name. It holds 4 reactions and 4 genes.

- ATP + dTMP -> ADP + dTDP in the cytosol. putative thymidylate kinase, encoded by (ECIAI1_1132) or (ECIAI1_1133).
- dTDP + ATP -> dTTP + ADP in the cytosol. nucleoside diphosphate kinase, encoded by ECIAI1_2570.
- ATP + dCMP -> ADP + dCDP in the cytosol. cytidylate kinase, encoded by ECIAI1_0951.
- dCDP + ATP -> dCTP + ADP in the cytosol. nucleoside diphosphate kinase, encoded by ECIAI1_2570.